C5-Branched dibasic acid metabolism - Mycobacterium tuberculosis variant bovis BCG Mexico
KEGG pathway mbm00660
Organism: Mycobacterium tuberculosis variant bovis BCG Mexico (Prokaryotes > Bacteria > Actinomycetota > Mycobacterium)
Projected from a reference pathway through KEGG orthologs, so not all of it need apply to this organism.
Class: Metabolism > Carbohydrate metabolism

Isoleucine biosynthesis, pyruvate => 2-oxobutanoate (module M00535, partly present):
Step 1: Pyruvate => (R)-2-Methylmalate. Reaction R07399. No gene is listed for this step.
Step 2: (R)-2-Methylmalate <=> 2-Methylmaleate. (R)-2-Methylmalate <=> 2-Methylmaleate + H2O (R03896, EC 4.2.1.35). Catalysed by 3-isopropylmalate/(R)-2-methylmalate dehydratase large subunit: leuC (BCGMEX_3005c); 3-isopropylmalate/(R)-2-methylmalate dehydratase small subunit: leuD (BCGMEX_3004c).
Step 3: 2-Methylmaleate <=> D-erythro-3-Methylmalate. 2-Methylmaleate + H2O <=> D-erythro-3-Methylmalate (R03898, EC 4.2.1.35). Catalysed by 3-isopropylmalate/(R)-2-methylmalate dehydratase large subunit: leuC; 3-isopropylmalate/(R)-2-methylmalate dehydratase small subunit: leuD.
Step 4: D-erythro-3-Methylmalate <=> 2-Oxobutanoate. 2-Oxobutanoate + CO2 + NADH + H+ <=> D-erythro-3-Methylmalate + NAD+ (R00994, EC 1.1.1.85). Catalysed by 3-isopropylmalate dehydrogenase: leuB (BCGMEX_3012c).

Further reactions:
Pyruvate => (S)-2-Acetolactate. (S)-2-Acetolactate + CO2 <=> 2 Pyruvate (R00226, EC 2.2.1.6). Catalysed by acetolactate synthase I/II/III large subunit: ilvB1 (BCGMEX_3021c), ilvB2 (BCGMEX_3533c), ilvX (BCGMEX_3571c); acetolactate synthase I/III small subunit: ilvN (BCGMEX_3020c).
Itaconate <=> Itaconyl-CoA. ATP + Itaconate + CoA <=> ADP + Orthophosphate + Itaconyl-CoA (R02404, EC 6.2.1.5). Catalysed by succinyl-CoA synthetase alpha subunit: sucD (BCGMEX_0977); succinyl-CoA synthetase beta subunit: sucC (BCGMEX_0976).
